Exchange and demand reactions in Ligilactobacillus ruminis ATCC 25644
Subsystem of . (ModelSEED/MicrobiomeNotebooks), a genome-scale metabolic model of Ligilactobacillus ruminis ATCC 25644. It holds 95 reactions.

Boundary reactions, extracellular, both ways: D-Mannose; Phosphate; Formate; Gly-Cys; Riboflavin; Fe-enterochlin; Mg; Ala-His; D-Lactate; LACT; XAN; Cu2+; CELB; L-Methionine S-oxide; Sulfate; Ethanol; L-Leucine; BIOT; O2; met-L-ala-L; Sorbitol; L-Lysine; Glycerol; K+; D-Glucose; Melibiose; Spermidine; Gly-Met; GLUM; Gly-Tyr; BET; D-Serine; ala-L-asp-L; Fe2+; fe3; Mn2+; gly-asn-L; Maltose; Ala-Gln; Pyruvate; D-Alanine; Carnitine; Gly-Leu; L-alanylglycine; (R)-1,2-Propanediol; Pb; L-Glutamine; Glycine; Cd2+; gly-asp-L; L-Isoleucine; Glycerol-3-phosphate; Sucrose; Enterobactin; Zn2+; Salicin; N-Acetyl-D-glucosamine; Hg2+; L-Valine; Cl-; gly-pro-L; Acetate; CO2; H2S; ala-L-Thr-L; Gly-Phe; L-Serine; Choline; Thiamin; Putrescine; Dulcose; H+; Cys-Gly; Ursin; Methanol; D-Methionine; H2S2O3; D-Fructose; ala-L-glu-L; Na+; Acetaldehyde; Ala-Leu; TRHL; gly-glu-L; H2O; Sulfite; NH3; D-Mannitol; L-Methionine; Gly-Gln; Tetrathionate; L-methionine R-oxide; Co2+.
Boundary reactions, cytosol, leaves the system: Biomass; glycogen(n-1).